Organism: Homo sapiens
Category: Metabolic

Steps
1. NADH + Dihydroxyacetone phosphate + Hydrogen Ion => NAD + Glycerol 3-phosphate; catalyst: Glycerol-3-phosphate dehydrogenase [NAD(+)], cytoplasmic (GPD1)
2. Isoeicosanoyl-CoA + Glycerol 3-phosphate => Coenzyme A + LPA(i-20:0/0:0); catalyst: Glycerol-3-phosphate acyltransferase 1, mitochondrial (GPAM)
3. LPA(i-20:0/0:0) + Isononadecanoyl-CoA => Coenzyme A + PA(i-20:0/i-19:0); catalyst: 1-acyl-sn-glycerol-3-phosphate acyltransferase alpha (AGPAT1)
4. Water + PA(i-20:0/i-19:0) => DG(i-20:0/i-19:0/0:0) + Phosphate; catalyst: Phosphatidate phosphatase LPIN1 (LPIN1)
5. DG(i-20:0/i-19:0/0:0) + Nonadecanoyl-CoA => Coenzyme A + TG(i-20:0/i-19:0/19:0); catalyst: Diacylglycerol O-acyltransferase 1 (DGAT1)

Linked pathways
Glycolysis via Dihydroxyacetone phosphate

Proteins
Glycerol-3-phosphate acyltransferase 1, mitochondrial (GPAM, Q9HCL2); Glycerol-3-phosphate dehydrogenase [NAD(+)], cytoplasmic (GPD1, P21695); 1-acyl-sn-glycerol-3-phosphate acyltransferase alpha (AGPAT1, Q99943); Diacylglycerol O-acyltransferase 1 (DGAT1, O75907); Phosphatidate phosphatase LPIN1 (LPIN1, Q14693)

Metabolites
Coenzyme A; DG(i-20:0/i-19:0/0:0); Dihydroxyacetone phosphate; Glycerol 3-phosphate; Hydrogen Ion; Isoeicosanoyl-CoA; Isononadecanoyl-CoA; LPA(i-20:0/0:0); NAD; NADH; Nonadecanoyl-CoA; PA(i-20:0/i-19:0); Phosphate; TG(i-20:0/i-19:0/19:0); Water

Description
A triglyceride (TG, triacylglycerol, TAG, or triacylglyceride) is an ester derived from glycerol and three fatty acids. Triglycerides are the main constituents of body fat in humans and other animals, as well as vegetable fat. They are also present in the blood to enable the bidirectional transference of adipose fat and blood glucose from the liver, and are a major component of human skin oils. (Wikipedia) De novo biosynthesis of triglycerides is also known as the phosphatidic acid pathway, and it is mainly associated with the liver and adipose tissue. All membrane-localized enzymes are coloured dark green in the image. First, dihydroxyacetone phosphate (or glycerone phosphate) from glycolysis is used by the cytosolic enzyme glycerol-3-phosphate dehydrogenase [NAD(+)] to synthesize sn-glycerol 3-phosphate. Second, the mitochondrial outer membrane enzyme glycerol-3-phosphate acyltransferase esterifies an acyl-group to the sn-1 position of sn-glycerol 3-phosphate to form 1-acyl-sn-glycerol 3-phosphate (lysophosphatidic acid or LPA). The next three steps are localized to the endoplasmic reticulum membrane. The enzyme 1-acyl-sn-glycerol-3-phosphate acyltransferase converts LPA into phosphatidic acid (1,2-diacyl-sn-glycerol 3-phosphate) by esterifying an acyl-group to the sn-2 position of the glycerol backbone. Next, magnesium-dependent phosphatidate phosphatase catalyzes the conversion of phosphatidic acid into diacylglycerol. Last, the enzyme diacylglycerol O-acyltransferase synthesizes triacylglycerol from diacylglycerol and a fatty acyl-CoA.

References
PMID 18238778, PMID 21873652, PMID 16214399, PMID 8944226, PMID 24549054, PMID 7772607, PMID 14702039, PMID 17974005

Pathway: De Novo Triacylglycerol Biosynthesis TG(i-20:0/i-19:0/19:0) (SMP0040570, PW041474)